SRR9220518.asm1 (Gibbons-Lab/2021_microbiome_course_data): Glycine, serine and threonine metabolism
Organism: an organism or community that the file does not name
8 reactions and 6 genes.
The model file names no subsystems; reactions are grouped by the subsystem or pathway that their identifiers have in BiGG, VMH, KEGG or MetaCyc, so a group may be only a fragment of its pathway.

1. ALAS
   Glycine + H+ + Succinyl-CoA ⇌ 5-Amino-4-oxopentanoate + CO2 + Coenzyme A  (cytosol)

2. CHOLD3
   Choline + Nicotinamide adenine dinucleotide phosphate → Betaine aldehyde + H+ + Nicotinamide adenine dinucleotide phosphate - reduced  (cytosol)
   Genes: k141_35_170 or k141_35_258

3. Betaine-aldehyde dehydrogenase, EC 1.2.1.8
   Betaine aldehyde + H2O + Nicotinamide adenine dinucleotide → Glycine betaine + 2 H+ + Nicotinamide adenine dinucleotide - reduced  (cytosol)

4. Glycine-cleavage complex, EC 1.4.4.2
   Glycine + H+ + Lipoylprotein S2X → S Aminomethyldihydrolipoylprotein CH6NS2X + CO2  (cytosol)
   Genes: k141_14_45

5. 2-Oxobutanoate dehydrogenase, cytosolic
   2-Oxobutanoate + Coenzyme A + Nicotinamide adenine dinucleotide → CO2 + Nicotinamide adenine dinucleotide - reduced + Propanoyl-CoA  (cytosol)
   Genes: k141_24_164

6. SERDA
   L-Serine → 2-aminoprop-2-enoate + H2O + H+  (cytosol)
   Genes: k141_30_209

7. APDH
   2-aminoprop-2-enoate + H2O + H+ → Ammonium + Pyruvate  (cytosol)

8. L-serine ammonia-lyase, EC 4.3.1.15, 4.3.1.17, 4.3.1.19
   L-Serine → H+ + Ammonia + Pyruvate  (cytosol)
   Genes: k141_26_4

Genes: k141_35_170, k141_35_258, k141_14_45, k141_24_164, k141_30_209, k141_26_4